D-Glutamine and D-glutamate metabolism in an organism or community that the file does not name
Subsystem of 1224745.3.PATRIC.KEGGprot.bhi (csbl/cdifficile_diet_interactions), a genome-scale metabolic model of an organism or community that the file does not name. It holds 4 reactions and 5 genes.
The model file names no subsystems; reactions are grouped by the subsystem or pathway that their identifiers have in BiGG, VMH, KEGG or MetaCyc, so a group may be only a fragment of its pathway.
The model names genes by KEGG entries, such as cdf:CD630_35180. These are probably homologs, not this organism's own genes.

1. UDP-N-acetylmuramate:L-alanine ligase (ADP-forming) (rxn02286_c), EC 6.3.2.8
   ATP + L-Alanine + UDP-MurNAc => ADP + Phosphate + H+ + UDP-N-acetylmuramoyl-L-alanine  (cytosol)
   Genes: cdf:CD630_35180

2. UDP-N-acetylmuramoyl-L-alanine:D-glutamate ligase(ADP-forming) (rxn02008_c), EC 6.3.2.9
   UDP-N-acetylmuramoyl-L-alanine + ATP + D-Glutamate => UDP-N-acetylmuramoyl-L-alanyl-D-glutamate + ADP + Phosphate + H+  (cytosol)
   Genes: cdf:CD630_26530

3. D-Glutamine amidohydrolase (rxn01153_c), EC 3.5.1.2, 3.5.1.35, 3.5.1.38
   D-Glutamine + H2O => NH3 + D-Glutamate  (cytosol)
   Genes: hht:F506_08165 or cdf:CD630_05580

4. Glutamate Racemase (rxn00193_c), EC 5.1.1.3
   L-Glutamate <=> D-Glutamate  (cytosol)
   Genes: cdf:CD630_35620

Genes: cdf:CD630_26530, cdf:CD630_35180, hht:F506_08165, cdf:CD630_05580, cdf:CD630_35620